One subsystem of Path2Models BMID000000140475, a genome-scale metabolic model of Streptococcus pneumoniae (strain P1031): 20 reactions and 34 genes.
The model assigns no subsystems; reactions are grouped by the KEGG pathway of their KEGG reaction, so a group may be only a fragment of its pathway. Arrows are two-way because the pipeline did not curate directions.

reaction | equation | compartment | EC | gene rule | PMID
D-fructose-1,6-bisphosphate D-glyceraldehyde-3-phosphate-lyase (glycerone-phosphate-forming) | D-fructofuranose 1,6-bisphosphate(4-) <=> D-glyceraldehyde 3-phosphate + glycerone phosphate | intracellular | 4.1.2.13 | SPP_0619 or MetaCyc_GHE7_610_MONOMER | -
D-glyceraldehyde-3-phosphate aldose-ketose-isomerase | glycerone phosphate <=> D-glyceraldehyde 3-phosphate | intracellular | 5.3.1.1 | SPP_1597 or MetaCyc_GHE7_1564_MONOMER | -
D-Fructose 1-phosphate D-glyceraldehyde-3-phosphate-lyase | D-glyceraldehyde + glycerone phosphate <=> D-fructofuranose 1-phosphate(2-) | intracellular | 4.1.2.13 | SPP_0619 or MetaCyc_GHE7_610_MONOMER | -
Protein-N(pai)-phosphohistidine:sugar N(pai)-phosphotransferase | 2 H(+) + Protein histidine + D-fructofuranose 1-phosphate(2-) <=> beta-D-fructofuranose + Protein N(pi)-phospho-L-histidine | intracellular | 2.7.1.69 | SPP_0885 or SPP_1639 or SPP_1641 | -
Protein-N(pai)-phosphohistidine:sugar N(pai)-phosphotransferase | 2 H(+) + D-mannopyranose 6-phosphate(2-) + Protein histidine <=> D-mannopyranose + Protein N(pi)-phospho-L-histidine | intracellular | 2.7.1.69 | SPP_0125 or SPP_0126 or SPP_0127 or SPP_0128 or SPP_0331 or SPP_0332 or SPP_0333 or SPP_2212 or SPP_2213 or SPP_2214 or SPP_2215 | -
ATP:D-mannose 6-phosphotransferase | H(+) + D-mannopyranose 6-phosphate(2-) + ADP <=> D-mannopyranose + ATP | intracellular | 2.7.1.1, 2.7.1.7 | SPP_0125 or SPP_0126 or SPP_0127 or SPP_0128 or SPP_0331 or SPP_0332 or SPP_0333 or SPP_2212 or SPP_2213 or SPP_2214 or SPP_2215 | -
ATP:D-fructose 6-phosphotransferase | H(+) + ADP + beta-D-fructofuranose 6-phosphate(2-) <=> beta-D-fructofuranose + ATP | intracellular | 2.7.1.1, 2.7.1.4 | SPP_1737 or MetaCyc_GHE7_1704_MONOMER | -
ATP:D-fructose 1-phosphotransferase | H(+) + ADP + D-fructofuranose 1-phosphate(2-) <=> beta-D-fructofuranose + ATP | intracellular | 2.7.1.3 | SPP_0885 or SPP_1639 or SPP_1641 | -
ATP:D-fructose-1-phosphate 6-phosphotransferase | H(+) + D-fructofuranose 1,6-bisphosphate(4-) + ADP <=> ATP + D-fructofuranose 1-phosphate(2-) | intracellular | 2.7.1.56 | SPP_0884 or MetaCyc_GHE7_868_MONOMER | -
L-Fuculose-1-phosphate lactaldehyde-lyase | (S)-lactaldehyde + glycerone phosphate <=> L-fuculose 1-phosphate(2-) | intracellular | 4.1.2.17 | SPP_2217 or MetaCyc_GHE7_2174_MONOMER | -
ATP:L-fuculose 1-phosphotransferase | H(+) + L-fuculose 1-phosphate(2-) + ADP <=> L-fuculose + ATP | intracellular | 2.7.1.51 | MetaCyc_GHE7_2175_MONOMER | -
L-fucose aldose-ketose-isomerase | L-fuculose <=> L-fucose | intracellular | 5.3.1.25, 5.3.1.3 | SPP_2209 or MetaCyc_GHE7_2166_MONOMER | -
ATP:D-fructose-6-phosphate 1-phosphotransferase | H(+) + D-fructofuranose 1,6-bisphosphate(4-) + ADP <=> ATP + beta-D-fructofuranose 6-phosphate(2-) | intracellular | 2.7.1.11 | SPP_0904 or MetaCyc_GHE7_888_MONOMER | -
D-mannose-6-phosphate aldose-ketose-isomerase | beta-D-fructofuranose 6-phosphate(2-) <=> D-mannopyranose 6-phosphate(2-) | intracellular | 5.3.1.8 | SPP_0748 or MetaCyc_GHE7_731_MONOMER | -
D-mannose 6-phosphate 1,6-phosphomutase | alpha-D-mannose 1-phosphate(2-) <=> D-mannopyranose 6-phosphate(2-) | intracellular | 5.4.2.8 | MetaCyc_GHE7_1486_MONOMER | -
D-Fructose-1,6-bisphosphate 1-phosphohydrolase | H2O + D-fructofuranose 1,6-bisphosphate(4-) <=> beta-D-fructofuranose 6-phosphate(2-) + phosphate | intracellular | 3.1.3.11 | SPP_0904 | -
diphosphate:D-fructose-6-phosphate 1-phosphotransferase | H(+) + D-fructofuranose 1,6-bisphosphate(4-) + phosphate <=> diphosphate(3-) + beta-D-fructofuranose 6-phosphate(2-) | intracellular | 2.7.1.90 | SPP_0904 | -
GTP:alpha-D-mannose-1-phosphate guanylyltransferase | H(+) + GTP + alpha-D-mannose 1-phosphate(2-) <=> diphosphate(3-) + GDP-alpha-D-mannose | intracellular | 2.7.7.13 | MetaCyc_GHE7_1105_MONOMER | -
ATP:L-rhamnulose 1-phosphotransferase | H(+) + L-rhamnulose 1-phosphate(2-) + ADP <=> L-rhamnulose + ATP | intracellular | 2.7.1.5 | SPP_2218 or MetaCyc_GHE7_2175_MONOMER | -
R02438 | L-rhamnofuranose <=> L-rhamnopyranose | intracellular | - | - | -

Subsystem: Fructose and mannose metabolism